One subsystem of AGORA2 Escherichia coli KTE33, a genome-scale metabolic model of Escherichia coli KTE33, version 2.01: 19 reactions and 38 genes.

1. 2-Hydroxy-3-oxoadipate glyoxylate-lyase (carboxylating)
   2-Hydroxy-3-oxoadipate + Carbon dioxide <-> 2-Oxoglutarate + glyoxylate + proton  (cytosol)
   Genes: WEW_RS14360 or WP_016158678.1

2. glyoxalate carboligase, EC 4.1.1.47
   2 glyoxylate + proton -> 2-Hydroxy-3-oxopropanoate + Carbon dioxide  (cytosol)
   Genes: WP_016159157.1 or WEW_RS09625
   MetaNetX MNXR2736

3. hydroxypyruvate isomerase, EC 5.3.1.22
   3-hydroxypyruvate <-> 2-Hydroxy-3-oxopropanoate  (cytosol)
   Genes: WEW_RS09630 or WP_016159156.1
   MetaNetX MNXR3014

4. tartronate semialdehyde reductase irreversible
   2-Hydroxy-3-oxopropanoate + proton + Nicotinamide adenine dinucleotide - reduced -> D-glycerate + Nicotinamide adenine dinucleotide  (cytosol)
   Genes: (WP_016159155.1 or WEW_RS09635 or WEW_RS03515 or WP_016159730.1) or (WP_016159155.1 or WP_016159730.1 or WEW_RS03515 or WEW_RS09635)

5. Glycerate Kinase, EC 2.7.1.165, 2.7.1.31
   ATP + D-glycerate -> D-Glycerate 2-phosphate + ADP + proton  (cytosol)
   Genes: WEW_RS13730 or WP_016158208.1 or WEW_RS18795
   KEGG R08572; MetaNetX MNXR100329

6. tartronate semialdehyde reductase, NADP, EC 1.1.1.60
   2-Hydroxy-3-oxopropanoate + proton + Nicotinamide adenine dinucleotide phosphate - reduced <-> D-glycerate + Nicotinamide adenine dinucleotide phosphate  (cytosol)
   Genes: (WP_016159155.1 or WP_016159730.1 or WEW_RS03515 or WEW_RS09635) or (WEW_RS09635 or WP_016159730.1 or WEW_RS03515 or WP_016159155.1)
   MetaNetX MNXR6034

7. Glyoxylate Oxidase
   glyoxylate + Water + Nicotinamide adenine dinucleotide -> 2 proton + Nicotinamide adenine dinucleotide - reduced + oxalate(2-)  (cytosol)
   Genes: WP_016158842.1 or WP_000153502.1 or WP_001098299.1
   MetaNetX MNXR100304

8. Glyoxylate synthase, reversible, EC 2.3.3.9
   Coenzyme A + proton + L-malate <-> Acetyl-CoA + glyoxylate + Water  (cytosol)
   Genes: 1169351.3.3405_45.peg or 1169351.3.3483_44.peg
   MetaNetX MNXR3388

9. Formate Dehydrogenase, EC 1.2.1.2
   Formate + Nicotinamide adenine dinucleotide -> Carbon dioxide + Nicotinamide adenine dinucleotide - reduced  (cytosol)
   Genes: WEW_RS17975 or (WEW_RS17965 or WEW_RS17960) or WEW_RS17970 or (WEW_RS00125 or WEW_RS00130) or WEW_RS00115 or WEW_RS00120 or WEW_RS00135
   Rhea 15988; KEGG R00519; MetaNetX MNXR99475

10. lacaldehyde reductase (S-propane-1,2-diol forming), EC 1.1.1.77
   proton + (S)-lactaldehyde + Nicotinamide adenine dinucleotide - reduced <-> (S)-propane-1,2-diol + Nicotinamide adenine dinucleotide  (cytosol)
   Genes: WP_016158838.1 or WP_016158838.1
   Rhea 15936; KEGG R02258; MetaNetX MNXR95714

11. Phosphoglycolate Phosphatase, EC 3.1.3.18
   2-phosphonatoglycolate(3-) + Water -> glycolate + hydrogenphosphate  (cytosol)
   Genes: WP_016159527.1 or WEW_RS05695
   MetaNetX MNXR4193

12. Glycolate oxidase, EC 1.1.3.15
   glycolate + O2 -> glyoxylate + Hydrogen peroxide  (cytosol)
   Genes: WP_016159801.1 or (WEW_RS02770 and unknown gene)
   Rhea 25314; KEGG R00475; MetaNetX MNXR100338

13. Glycolate oxidase, EC 1.1.3.15
   glycolate + Ubiquinone-8 -> glyoxylate + Ubiquinol-8  (cytosol)
   Genes: WEW_RS02765 and WEW_RS02760 and WEW_RS02770
   MetaNetX MNXR55600

14. Glycolate oxidase, EC 1.1.3.15
   glycolate + Menaquinone 8 -> glyoxylate + Menaquinol 8  (cytosol)
   Genes: WEW_RS02765 and WEW_RS02760 and WEW_RS02770
   MetaNetX MNXR69173

15. Glycolate oxidase, EC 1.1.3.15
   2-Demethylmenaquinone 8 + glycolate -> 2-Demethylmenaquinol 8 + glyoxylate  (cytosol)
   Genes: WEW_RS02765 and WEW_RS02760 and WEW_RS02770
   MetaNetX MNXR69174

16. (R,R)-tartrate carboxy-lyase (D-glycerate-forming), irreversible
   proton + L-tartrate -> Carbon dioxide + D-glycerate  (cytosol)
   Genes: WEW_RS19590 and WEW_RS19590

17. L(+)-tartrate dehydratase, EC 4.2.1.32
   L-tartrate -> Water + Oxaloacetate  (cytosol)
   Genes: WEW_RS03245 or WEW_RS03240
   MetaNetX MNXR8544

18. tartrate dehydrogenase, EC 1.1.1.93
   Nicotinamide adenine dinucleotide + L-tartrate <-> proton + Nicotinamide adenine dinucleotide - reduced + Oxaloglycolate  (cytosol)
   Genes: (WEW_RS19590 and WEW_RS19590) or (WEW_RS19590 or WP_000978479.1)
   MetaNetX MNXR93883

19. meso-Tartaric acid:NAD+ oxidoreductase, EC 1.1.1.93
   Nicotinamide adenine dinucleotide + meso-Tartrate <-> proton + Nicotinamide adenine dinucleotide - reduced + Oxaloglycolate  (cytosol)
   Genes: (WEW_RS19590 and WEW_RS19590) or (WEW_RS19590 or WP_000978479.1)
   MetaNetX MNXR7120

Genes: WEW_RS14360, WP_016158678.1, WEW_RS17975, WEW_RS17965, WEW_RS17960, WEW_RS17970, WEW_RS00125, WEW_RS00130, WEW_RS00115, WEW_RS00120, WEW_RS00135, WP_016159157.1, WEW_RS09625, WP_016158842.1, WP_000153502.1, WP_001098299.1, 1169351.3.3405_45.peg, 1169351.3.3483_44.peg, WEW_RS13730, WP_016158208.1, WEW_RS18795, WP_016159801.1, WEW_RS02770, WEW_RS02765, WEW_RS02760, WEW_RS09630, WP_016159156.1, WP_016158838.1, WP_016159527.1, WEW_RS05695, WEW_RS19590, WEW_RS03245, WEW_RS03240, WP_000978479.1, WP_016159155.1, WEW_RS09635, WEW_RS03515, WP_016159730.1

Subsystem: Glyoxylate and dicarboxylate metabolism